Metabolic pathways - Polypterus senegalus (gray bichir) (part 11 of 13)
KEGG pathway psex01100
Organism: Polypterus senegalus (gray bichir) (Eukaryotes > Animals > Fishes > other Actinopterygii)
The steps and any description are KEGG's general ones. This genome's genes are matched to them by orthology.

Further reactions:
  2-Acetyl-1-alkyl-sn-glycero-3-phosphocholine <=> 1-Organyl-2-lyso-sn-glycero-3-phosphocholine. 2-Acetyl-1-alkyl-sn-glycero-3-phosphocholine + H2O <=> 1-Organyl-2-lyso-sn-glycero-3-phosphocholine + Acetate (R04452, EC 3.1.1.47). Catalysed by platelet-activating factor acetylhydrolase: 120517562, pla2g7 (120526094); platelet-activating factor acetylhydrolase IB subunit alpha: 120531486.
  1,2-Diacyl-sn-glycerol <=> Phosphatidate. ATP + 1,2-Diacyl-sn-glycerol <=> ADP + Phosphatidate (R02240, EC 2.7.1.107). Catalysed by diacylglycerol kinase (ATP): dgkb (120515549), dgke (120517794), dgkh (120523721), dgkaa (120524866), dgkza (120530337), 120532339, 120535065, dgki (120539472).
  N-Acetyl-D-glucosamine 6-phosphate <=> D-Glucosamine 6-phosphate. N-Acetyl-D-glucosamine 6-phosphate + H2O <=> D-Glucosamine 6-phosphate + Acetate (R02059, EC 3.5.1.25). Catalysed by N-acetylglucosamine-6-phosphate deacetylase: amdhd2 (120543022).
  cis-4-Hydroxy-D-proline <=> 1-Pyrroline-4-hydroxy-2-carboxylate. cis-4-Hydroxy-D-proline + Oxygen <=> 1-Pyrroline-4-hydroxy-2-carboxylate + Hydrogen peroxide (R04221, EC 1.4.3.3). Catalysed by D-amino-acid oxidase: 120540772.
  3-(Methylthio)propanoate <=> 1,2-Dihydroxy-5-(methylthio)pent-1-en-3-one. 1,2-Dihydroxy-5-(methylthio)pent-1-en-3-one + Oxygen <=> 3-(Methylthio)propanoate + Formate + CO (R07363, EC 1.13.11.53). Catalysed by 1,2-dihydroxy-3-keto-5-methylthiopentene dioxygenase: adi1.
  Ethylene oxide <=> Ethylene glycol. Ethylene oxide + H2O <=> Ethylene glycol (R05842, EC 3.3.2.10). Catalysed by soluble epoxide hydrolase / lipid-phosphate phosphatase: ephx2 (120526384).
  Phytic acid <=> 1-Diphosinositol pentakisphosphate. ATP + Phytic acid <=> ADP + 1-Diphosinositol pentakisphosphate (R05799, EC 2.7.4.24). Catalysed by inositol-hexakisphosphate/diphosphoinositol-pentakisphosphate 1-kinase: ppip5k2 (120532662), 120541445.
  5-PP-InsP5 <=> 1D-myo-Inositol 1,5-bis(diphosphate) 2,3,4,6-tetrakisphosphate. ATP + 5-PP-InsP5 <=> ADP + 1D-myo-Inositol 1,5-bis(diphosphate) 2,3,4,6-tetrakisphosphate (R08964, EC 2.7.4.24). Catalysed by inositol-hexakisphosphate/diphosphoinositol-pentakisphosphate 1-kinase: ppip5k2, 120541445.
  Calcidiol <=> Secalciferol. Calcidiol + 2 Reduced adrenal ferredoxin + 2 H+ + Oxygen <=> Secalciferol + 2 Oxidized adrenal ferredoxin + H2O (R09516, EC 1.14.15.16). Catalysed by vitamin D3 24-hydroxylase: cyp24a1 (120515040).
  Calcitriol <=> Calcitetrol. Calcitriol + 2 Reduced adrenal ferredoxin + 2 H+ + Oxygen <=> Calcitetrol + 2 Oxidized adrenal ferredoxin + H2O (R09515, EC 1.14.15.16). Catalysed by vitamin D3 24-hydroxylase: cyp24a1.
  1-Acylglycerol <=> 1-Acyl-sn-glycerol 3-phosphate. ATP + 1-Acylglycerol <=> ADP + 1-Acyl-sn-glycerol 3-phosphate (R02757, EC 2.7.1.94). Catalysed by acylglycerol kinase: agk (120539695).
  1-Acylglycerol <=> 1,2-Diacyl-sn-glycerol. Acyl-CoA + 1-Acylglycerol <=> CoA + 1,2-Diacyl-sn-glycerol (R03755, EC 2.3.1.22). Catalysed by 2-acylglycerol O-acyltransferase 2: mogat2 (120524241), mogat3a (120525107).
  1-Acylglycerol <=> 1,2-Diacyl-sn-glycerol. 2,3-Dehydroacyl-CoA + 1-Acylglycerol <=> CoA + 1,2-Diacyl-sn-glycerol (R03756, EC 2.3.1.22). Catalysed by 2-acylglycerol O-acyltransferase 2: mogat2, mogat3a.
  Lactosylceramide <=> Globotriaosylceramide. H2O + Globotriaosylceramide <=> D-Galactose + Lactosylceramide (R05961, EC 3.2.1.22). Catalysed by alpha-galactosidase: gla.
  Globotriaosylceramide <=> Globoside. H2O + Globoside <=> N-Acetyl-D-galactosamine + Globotriaosylceramide (R05963, EC 3.2.1.52). Catalysed by hexosaminidase: hexb.
  Galactosylgloboside <=> Monosialylgalactosylgloboside. CMP-N-acetylneuraminate + Galactosylgloboside <=> CMP + Monosialylgalactosylgloboside (R05967, EC 2.4.3.2). Catalysed by beta-galactoside alpha-2,3-sialyltransferase (sialyltransferase 4A): 120515892; beta-galactoside alpha-2,3-sialyltransferase (sialyltransferase 4B): st3gal2.
  Monosialylgalactosylgloboside <=> V3(NeuAc)2-Gb5Cer. Monosialylgalactosylgloboside + CMP-N-acetylneuraminate <=> V3(NeuAc)2-Gb5Cer + CMP (R13175, EC 2.4.3.8). Catalysed by alpha-N-acetylneuraminate alpha-2,8-sialyltransferase (sialyltransferase 8A): st8sia1.
  Lactosylceramide <=> iGb3-Cer. UDP-D-galactose + Lactosylceramide <=> UDP + iGb3-Cer (R11320, EC 2.4.1.87). Catalysed by alpha-1,3-galactosyltransferase 2: 120530963.
  GM3 <=> GM2. UDP-N-acetyl-D-galactosamine + GM3 <=> UDP + GM2 (R05939, EC 2.4.1.92). Catalysed by (N-Acetylneuraminyl)-galactosylglucosylceramide N-acetylgalactosaminyltransferase: b4galnt1b (120524830).
  GM1 <=> GD1a. CMP-N-acetylneuraminate + GM1 <=> CMP + GD1a (R05942, EC 2.4.3.2). Catalysed by beta-galactoside alpha-2,3-sialyltransferase (sialyltransferase 4A): 120515892; beta-galactoside alpha-2,3-sialyltransferase (sialyltransferase 4B): st3gal2.
  GD1a <=> GT1a. CMP-N-acetylneuraminate + GD1a <=> CMP + GT1a (R05943, EC 2.4.3.-). Catalysed by alpha-N-acetyl-neuraminate alpha-2,8-sialyltransferase (sialyltransferase 8E): st8sia5.
  GM2 <=> GM1. GM1 + H2O <=> GM2 + D-Galactose (R06010, EC 3.2.1.23). Catalysed by beta-galactosidase: glb1.
  GM3 <=> GM2. GM2 + H2O <=> GM3 + N-Acetyl-D-galactosamine (R06004, EC 3.2.1.52). Catalysed by hexosaminidase: hexb.
  GD3 <=> GD2. UDP-N-acetyl-D-galactosamine + GD3 <=> UDP + GD2 (R05946, EC 2.4.1.92). Catalysed by (N-Acetylneuraminyl)-galactosylglucosylceramide N-acetylgalactosaminyltransferase: b4galnt1b.
  GD1b <=> GT1b. CMP-N-acetylneuraminate + GD1b <=> CMP + GT1b (R05949, EC 2.4.3.2). Catalysed by beta-galactoside alpha-2,3-sialyltransferase (sialyltransferase 4A): 120515892; beta-galactoside alpha-2,3-sialyltransferase (sialyltransferase 4B): st3gal2.
  GT1b <=> GQ1b. CMP-N-acetylneuraminate + GT1b <=> CMP + GQ1b (R05950, EC 2.4.99.-). Catalysed by alpha-N-acetyl-neuraminate alpha-2,8-sialyltransferase (sialyltransferase 8E): st8sia5.
  GT3 <=> GT2. UDP-N-acetyl-D-galactosamine + GT3 <=> UDP + GT2 (R05952, EC 2.4.1.92). Catalysed by (N-Acetylneuraminyl)-galactosylglucosylceramide N-acetylgalactosaminyltransferase: b4galnt1b.
  Choline phosphate <=> Choline. Choline phosphate + H2O <=> Choline + Orthophosphate (R06871, EC 3.1.3.75). Catalysed by phosphoethanolamine/phosphocholine phosphatase: phospho1 (120517967).
  Phosphatidylethanolamine <=> Phosphatidate. Phosphatidylethanolamine + H2O <=> Ethanolamine + Phosphatidate (R02051, EC 3.1.4.4). Catalysed by phospholipase D1/2: si:ch211-168k14.2, pld2, pld1a; phospholipase D3/4: pld7, pld3.
  Phosphatidylethanolamine <=> Phosphatidylserine. Phosphatidylethanolamine + L-Serine <=> Phosphatidylserine + Ethanolamine (R07376, EC 2.7.8.29). Catalysed by phosphatidylserine synthase 2: ptdss2 (120523457).
  CDP-diacylglycerol <=> Phosphatidylglycerophosphate. CDP-diacylglycerol + sn-Glycerol 3-phosphate <=> CMP + Phosphatidylglycerophosphate (R01801, EC 2.7.8.5). Catalysed by CDP-diacylglycerol---glycerol-3-phosphate 3-phosphatidyltransferase: 120517345.
  CDP-diacylglycerol + Phosphatidylglycerol <=> Cardiolipin. Phosphatidylglycerol + CDP-diacylglycerol <=> Cardiolipin + CMP (R02030, EC 2.7.8.41). Catalysed by cardiolipin synthase (CMP-forming): crls1 (120516877).
  D-Glucose 6-phosphate <=> D-Glucose. ATP + D-Glucose <=> ADP + D-Glucose 6-phosphate (R00299, EC 2.7.1.1, 2.7.1.2). Catalysed by hexokinase: hkdc1, 120519331, hk2, 120542585; glucokinase: gck.
  D-Glucose 6-phosphate <=> D-Glucose. D-Glucose 6-phosphate + H2O <=> D-Glucose + Orthophosphate (R00303, EC 3.1.3.9). Catalysed by glucose-6-phosphatase: g6pc3, 120517264, g6pc1a.2, 120517805, 120517997, 120531800.
  D-Glucose 6-phosphate <=> D-Fructose 6-phosphate (R00771, EC 5.3.1.9). Catalysed by glucose-6-phosphate isomerase: gpib.
  D-Glucose 6-phosphate <=> 1D-myo-Inositol 3-phosphate (R07324, EC 5.5.1.4). Catalysed by myo-inositol-1-phosphate synthase: 120519710.
  D-Ornithine <=> 5-Amino-2-oxopentanoic acid. D-Ornithine + H2O + Oxygen <=> 5-Amino-2-oxopentanoic acid + Ammonia + Hydrogen peroxide (R02457, EC 1.4.3.3). Catalysed by D-amino-acid oxidase: 120540772.
  Lactosylceramide <=> Glucosylceramide. Lactosylceramide + H2O <=> Glucosylceramide + D-Galactose (R03355, EC 3.2.1.23). Catalysed by beta-galactosidase: glb1.
  Lactosylceramide <=> GA2. UDP-N-acetyl-D-galactosamine + Lactosylceramide <=> UDP + GA2 (R05938, EC 2.4.1.92). Catalysed by (N-Acetylneuraminyl)-galactosylglucosylceramide N-acetylgalactosaminyltransferase: b4galnt1b.
  Asialo-GM1 <=> GM1b. CMP-N-acetylneuraminate + Asialo-GM1 <=> CMP + GM1b (R05957, EC 2.4.3.2). Catalysed by beta-galactoside alpha-2,3-sialyltransferase (sialyltransferase 4A): 120515892; beta-galactoside alpha-2,3-sialyltransferase (sialyltransferase 4B): st3gal2.
  GM1b <=> GD1c. CMP-N-acetylneuraminate + GM1b <=> CMP + GD1c (R05958). Catalysed by alpha-N-acetyl-neuraminate alpha-2,8-sialyltransferase (sialyltransferase 8E): st8sia5.
  Lactosylceramide <=> Lactosylceramide sulfate. 3'-Phosphoadenylyl sulfate + Lactosylceramide <=> Adenosine 3',5'-bisphosphate + Lactosylceramide sulfate (R12960, EC 2.8.2.11). Catalysed by galactosylceramide sulfotransferase: 120521457, gal3st1a.
  Lactosylceramide sulfate <=> Gangliotriaosylceramide-II3 sulfate. UDP-N-acetyl-D-galactosamine + Lactosylceramide sulfate <=> UDP + Gangliotriaosylceramide-II3 sulfate (R12962, EC 2.4.1.92). Catalysed by (N-Acetylneuraminyl)-galactosylglucosylceramide N-acetylgalactosaminyltransferase: b4galnt1b.
  Lactosylceramide sulfate <=> Gangliotriaosylceramide-II3 sulfate. Gangliotriaosylceramide-II3 sulfate + H2O <=> Lactosylceramide sulfate + N-Acetyl-D-galactosamine (R12963, EC 3.2.1.52). Catalysed by hexosaminidase: hexb.
  Lactosylceramide <=> Lactosylceramide sulfate. Lactosylceramide sulfate + H2O <=> Lactosylceramide + Sulfate (R12961, EC 3.1.6.8). Catalysed by arylsulfatase A: arsa.
  Glutathione <=> Cys-Gly. Glutathione + H2O <=> Cys-Gly + L-Glutamate (R00494, EC 3.4.19.13). Catalysed by gamma-glutamyltranspeptidase / glutathione hydrolase: 120514404; gamma-glutamyltranspeptidase / glutathione hydrolase / leukotriene-C4 hydrolase: 120540807, ggt1a (120540812).
  Cys-Gly <=> Glycine + L-Cysteine. Cys-Gly + H2O <=> L-Cysteine + Glycine (R00899, EC 3.4.11.1, 3.4.11.2). Catalysed by leucyl aminopeptidase: zgc:152830 (120538838); aminopeptidase N: 120540506, 120541392, 120541449; cytosol aminopeptidase: lap3 (120527754).
  Glutathione <=> (5-L-Glutamyl)-L-amino acid. Glutathione + L-Amino acid <=> Cys-Gly + (5-L-Glutamyl)-L-amino acid (R01262, EC 2.3.2.2). Catalysed by gamma-glutamyltranspeptidase / glutathione hydrolase: 120514404; gamma-glutamyltranspeptidase / glutathione hydrolase / leukotriene-C4 hydrolase: 120540807, ggt1a.
  (5-L-Glutamyl)-L-amino acid <=> 5-Oxoproline. (5-L-Glutamyl)-L-amino acid <=> 5-Oxoproline + L-Amino acid (R03749, EC 4.3.2.9). Catalysed by gamma-glutamylcyclotransferase: ggcta.
  Glutathione <=> R-S-Glutathione. RX + Glutathione <=> Halide + R-S-Glutathione (R03522, EC 2.5.1.18). Catalysed by glutathione S-transferase: gsto2 (120514234), mgst3a (120514253), gstr (120515764), gsta.1 (120517023), mgst3b (120517667), 120525900, mgst2 (120527811), 120537658, mgst1.1 (120539403), gstt2 (120539990), 120540932, 120541258; prostaglandin-H2 D-isomerase / glutathione transferase: 120527556; glutathione S-transferase P: 120532343; glutathione transferase: lancl1 (120530709).
  R-S-Glutathione <=> R-S-Cysteinylglycine. R-S-Glutathione + H2O <=> R-S-Cysteinylglycine + L-Glutamate (R03916, EC 2.3.2.2). Catalysed by gamma-glutamyltranspeptidase / glutathione hydrolase: 120514404; gamma-glutamyltranspeptidase / glutathione hydrolase / leukotriene-C4 hydrolase: 120540807, ggt1a.
  R-S-Cysteinylglycine <=> S-Substituted L-cysteine. R-S-Cysteinylglycine + H2O <=> S-Substituted L-cysteine + Glycine (R04951, EC 3.4.11.1, 3.4.11.2). Catalysed by leucyl aminopeptidase: zgc:152830; aminopeptidase N: 120540506, 120541392, 120541449; cytosol aminopeptidase: lap3.
  S-Substituted L-cysteine <=> S-Substituted N-acetyl-L-cysteine. Acetyl-CoA + S-Substituted L-cysteine <=> CoA + S-Substituted N-acetyl-L-cysteine (R04950, EC 2.3.1.80). Catalysed by N-acetyltransferase 8: nat8 (120527924), 120528651.
  Glutathione disulfide <=> Glutathione. 2 Glutathione + NADP+ <=> Glutathione disulfide + NADPH + H+ (R00115, EC 1.8.1.7). Catalysed by glutathione reductase (NADPH): gsr (120532341).
  Glutathione <=> 5-Oxoproline + Cys-Gly. Glutathione <=> Cys-Gly + 5-Oxoproline (R11861, EC 4.3.2.7). Catalysed by glutathione-specific gamma-glutamylcyclotransferase: chac2 (120516838), chac1 (120518922).
  Glutathione disulfide <=> Glutathione. Hydrogen peroxide + 2 Glutathione <=> Glutathione disulfide + 2 H2O (R00274, EC 1.11.1.9). Catalysed by glutathione peroxidase: gpx2 (120518386), gpx8 (120527194).
  Glutathione disulfide <=> Glutathione. Insulin + 2 Glutathione <=> Reduced insulin + Glutathione disulfide (R02824, EC 1.8.4.2). Catalysed by protein-disulfide reductase (glutathione): txndc12 (120514706).
  Glutathione disulfide <=> Glutathione. Lipid hydroperoxide + 2 Glutathione <=> Lipid + Glutathione disulfide + 2 H2O (R03167, EC 1.11.1.12). Catalysed by phospholipid-hydroperoxide glutathione peroxidase: 120537631.
  Glutathione disulfide <=> Glutathione. Protein dithiol + Glutathione disulfide <=> Protein disulfide + 2 Glutathione (R03915, EC 1.8.4.2). Catalysed by protein-disulfide reductase (glutathione): txndc12.
  Glutathione disulfide <=> Glutathione. 2 Glutathione + ROOH <=> Glutathione disulfide + H2O + ROH (R12578, EC 1.11.1.27). Catalysed by peroxiredoxin 6: prdx6.
  Lc4Cer <=> 3'-isoLM1. CMP-N-acetylneuraminate + Lc4Cer <=> CMP + 3'-isoLM1 (R06153, EC 2.4.3.6). Catalysed by N-acetyllactosaminide alpha-2,3-sialyltransferase (sialyltransferase 6): st3gal3a (120543500); beta-galactoside alpha-2,3-sialyltransferase (sialyltransferase 4C): st3gal4 (120535901).
  Paragloboside <=> nLc5Cer. UDP-N-acetyl-D-glucosamine + Paragloboside <=> UDP + nLc5Cer (R05975, EC 2.4.1.149). Catalysed by N-acetyllactosaminide beta-1,3-N-acetylglucosaminyltransferase: b3gnt2b (120516301), 120539217; beta-1,3-N-acetylglucosaminyltransferase 3: 120515032.
  nLc5Cer <=> nLc6Cer. UDP-D-galactose + nLc5Cer <=> UDP + nLc6Cer (R06033, EC 2.4.1.-). Catalysed by beta-1,4-galactosyltransferase 1: b4galt1l, 120532267; beta-1,4-galactosyltransferase 3: 120523101, si:dkey-199f5.8, b4galt3; beta-1,4-galactosyltransferase 4: b4galt4.
  IV2Fuc-nLc4Cer <=> III3,IV2Fuc-nLc4Cer. GDP-L-fucose + IV2Fuc-nLc4Cer <=> GDP + III3,IV2Fuc-nLc4Cer (R06095, EC 2.4.1.152). Catalysed by 4-galactosyl-N-acetylglucosaminide 3-alpha-L-fucosyltransferase: fut9a (120526818).
  Paragloboside <=> III3Fuc-nLc4Cer. GDP-L-fucose + Paragloboside <=> GDP + III3Fuc-nLc4Cer (R06025, EC 2.4.1.152). Catalysed by 4-galactosyl-N-acetylglucosaminide 3-alpha-L-fucosyltransferase: fut9a.
  Dolichyl diphosphate <=> Dolichyl phosphate. Dolichyl diphosphate + H2O <=> Dolichyl phosphate + Orthophosphate (R01004, EC 3.6.1.43). Catalysed by dolichyldiphosphatase: dolpp1 (120535050).
  Peptide <=> L-Proline. Peptide + H2O <=> L-Proline + Peptide (R00135, EC 3.4.11.5). Catalysed by cytosol aminopeptidase: lap3.
  Pyridoxal <=> Pyridoxal phosphate. Pyridoxal phosphate + H2O <=> Pyridoxal + Orthophosphate (R00173, EC 3.1.3.74). Catalysed by pyridoxal phosphatase: 120532549; pyridoxal phosphate phosphatase PHOSPHO2: phospho2.
  P1,P3-Bis(5'-adenosyl) triphosphate <=> ADP. P1,P3-Bis(5'-adenosyl) triphosphate + H2O <=> ADP + AMP (R00187, EC 3.6.1.29). Catalysed by bis(5'-adenosyl)-triphosphatase: fhit (120541090); ectonucleotide pyrophosphatase/phosphodiesterase family member 4: enpp4 (120526316).
  4-Hydroxy-2-oxoglutarate <=> Glyoxylate. 4-Hydroxy-2-oxoglutarate <=> Pyruvate + Glyoxylate (R00470, EC 4.1.3.16). Catalysed by 4-hydroxy-2-oxoglutarate aldolase: hoga1.
  L-Asparagine <=> L-Aspartate. L-Asparagine + H2O <=> L-Aspartate + Ammonia (R00485, EC 3.5.1.1). Catalysed by L-asparaginase / beta-aspartyl-peptidase: si:dkey-103j14.5 (120516460), asrgl1 (120516594).
  L-Asparagine <=> L-Aspartate. ATP + L-Aspartate + L-Glutamine + H2O <=> AMP + Diphosphate + L-Asparagine + L-Glutamate (R00578, EC 6.3.5.4). Catalysed by asparagine synthase (glutamine-hydrolysing): asns (120515894).
  ITP <=> IDP. ITP + H2O <=> IDP + Orthophosphate (R00719, EC 3.6.1.5). Catalysed by apyrase: entpd3, 120519578, 120542106, entpd1.
  IDP <=> IMP. IDP + H2O <=> IMP + Orthophosphate (R00961, EC 3.6.1.5, 3.6.1.6, 3.6.1.64). Catalysed by apyrase: entpd3, 120519578, 120542106, entpd1; ectonucleoside triphosphate diphosphohydrolase 5/6: entpd6, entpd5a; soluble calcium-activated nucleotidase 1: cant1b; ectonucleoside triphosphate diphosphohydrolase 4: entpd4; U8 snoRNA-decapping enzyme: zgc:103759 (120542304), 120542590.
  ITP <=> IMP. ITP + H2O <=> IMP + Diphosphate (R00720, EC 3.6.1.66). Catalysed by XTP/dITP diphosphohydrolase: itpa.
  ITP <=> IDP. ATP + IDP <=> ADP + ITP (R00722, EC 2.7.4.6). Catalysed by nucleoside-diphosphate kinase: 120517171, nme7, nme6, nme4, nme3; adenylate/nucleoside-diphosphate kinase: ak9.
  Ethanol <=> Acetaldehyde. Ethanol + NADP+ <=> Acetaldehyde + NADPH + H+ (R00746, EC 1.1.1.2). Catalysed by alcohol dehydrogenase (NADP+): akr1a1b, akr1a1a.
  Ethanol <=> Acetaldehyde. Ethanol + NAD+ <=> Acetaldehyde + NADH + H+ (R00754, EC 1.1.1.1). Catalysed by S-(hydroxymethyl)glutathione dehydrogenase / alcohol dehydrogenase: 120533118, 120533120, 120533121, 120533122.
  D-Sorbitol <=> D-Fructose. D-Sorbitol + NAD+ <=> D-Fructose + NADH + H+ (R00875, EC 1.1.1.14). Catalysed by L-iditol 2-dehydrogenase: sord.
  beta-Alanyl-L-arginine <=> beta-Alanine. ATP + L-Arginine + beta-Alanine <=> ADP + Orthophosphate + beta-Alanyl-L-arginine (R00912, EC 6.3.2.11). Catalysed by carnosine synthase: 120538030.
  P1,P4-Bis(5'-uridyl) tetraphosphate <=> UTP. P1,P4-Bis(5'-uridyl) tetraphosphate + H2O <=> UTP + UMP (R00969, EC 3.6.1.17). Catalysed by bis(5'-nucleosidyl)-tetraphosphatase: nudt2.
  Dolichyl phosphate D-mannose <=> GDP-mannose + Dolichyl phosphate. GDP-mannose + Dolichyl phosphate <=> GDP + Dolichyl phosphate D-mannose (R01009, EC 2.4.1.83). Catalysed by dolichol-phosphate mannosyltransferase: dpm1 (120514492); dolichol phosphate-mannose biosynthesis regulatory protein: dpm2; dolichol-phosphate mannosyltransferase subunit 3: dpm3 (120535522).
  D-Ribose <=> D-Ribose 5-phosphate. ATP + D-Ribose <=> ADP + D-Ribose 5-phosphate (R01051, EC 2.7.1.15). Catalysed by ribokinase: rbks (120526724).
  ADP-ribose <=> D-Ribose 5-phosphate. ADP-ribose + H2O <=> AMP + D-Ribose 5-phosphate (R01054, EC 3.6.1.13, 3.6.1.53). Catalysed by manganese-dependent ADP-ribose/CDP-alcohol diphosphatase: adprm (120517834); ADP-ribose diphosphatase / 8-oxo-dGDP phosphatase / ADP-D-ribose pyrophosphorylase: nudt5 (120534052); ADP-ribose diphosphatase: 120536559.
  Histamine <=> L-Histidine. L-Histidine <=> Histamine + CO2 (R01167, EC 4.1.1.22). Catalysed by histidine decarboxylase: hdc (120541317).
  P1,P4-Bis(5'-guanosyl) tetraphosphate <=> GTP. P1,P4-Bis(5'-guanosyl) tetraphosphate + H2O <=> GTP + GMP (R01232, EC 3.6.1.17). Catalysed by bis(5'-nucleosidyl)-tetraphosphatase: nudt2.
  2-Oxosuccinamate <=> Oxaloacetate. 2-Oxosuccinamate + H2O <=> Oxaloacetate + Ammonia (R00348, EC 3.5.1.3). Catalysed by omega-amidase: nit2, 120523586.
  Acyl-[acyl-carrier protein] <=> trans-2,3-Dehydroacyl-[acyl-carrier protein]. Acyl-[acyl-carrier protein] + NADP+ <=> trans-2,3-Dehydroacyl-[acyl-carrier protein] + NADPH + H+ (R01404, EC 1.3.1.-). Catalysed by fatty acid synthase, animal type: fasn; mitochondrial enoyl-[acyl-carrier protein] reductase / trans-2-enoyl-CoA reductase: 120525300.
  D-Xylose <=> Xylitol. Xylitol + NADP+ <=> D-Xylose + NADPH + H+ (R01431, EC 1.1.1.21). Catalysed by aldehyde reductase: 120539462.
  Cob(I)alamin <=> Cobamide coenzyme. ATP + Cob(I)alamin <=> Triphosphate + Cobamide coenzyme (R01492, EC 2.5.1.17). Catalysed by cob(I)alamin adenosyltransferase: mmab.
  Deoxycytidine <=> dCMP. dCMP + H2O <=> Deoxycytidine + Orthophosphate (R01664, EC 3.1.3.5, 3.1.3.89). Catalysed by 5'-nucleotidase: 120514395, 120516502, 120517167, 120517477, 120525671, 120538969, 120543025; 5'-deoxynucleotidase: hddc2; 5'-nucleotidase: nt5e.
  Deoxycytidine <=> dCMP. ATP + Deoxycytidine <=> ADP + dCMP (R01666, EC 2.7.1.74). Catalysed by deoxycitidine/deoxyadenosine/deoxyguanosine kinase: 120532514, 120543118.
  Butanoic acid <=> Butanoyl-CoA. ATP + Butanoic acid + CoA <=> AMP + Diphosphate + Butanoyl-CoA (R01176, EC 6.2.1.2). Catalysed by medium-chain acyl-CoA synthetase: acsm3 (120543421).
  Pyridoxal <=> 4-Pyridoxate. Pyridoxal + Oxygen + H2O <=> 4-Pyridoxate + Hydrogen peroxide (R01709, EC 1.2.3.1). Catalysed by aldehyde oxidase: 120531432.
  Pyridoxal <=> Pyridoxamine. Pyridoxamine + H2O + Oxygen <=> Pyridoxal + Ammonia + Hydrogen peroxide (R01710, EC 1.4.3.5). Catalysed by pyridoxamine 5'-phosphate oxidase: pnpo.
  Pyridoxal <=> Pyridoxine. Pyridoxine + Oxygen <=> Pyridoxal + Hydrogen peroxide (R01711, EC 1.4.3.5). Catalysed by pyridoxamine 5'-phosphate oxidase: pnpo.
  (R)-S-Lactoylglutathione <=> (R)-Lactate. (R)-S-Lactoylglutathione + H2O <=> Glutathione + (R)-Lactate (R01736, EC 3.1.2.6). Catalysed by hydroxyacylglutathione hydrolase: 120541956.
  D-Sorbitol <=> alpha-D-Glucose. D-Sorbitol + NADP+ <=> alpha-D-Glucose + NADPH + H+ (R01787, EC 1.1.1.21). Catalysed by aldehyde reductase: 120539462.
  Sedoheptulose <=> Sedoheptulose 7-phosphate. ATP + Sedoheptulose <=> ADP + Sedoheptulose 7-phosphate (R01844, EC 2.7.1.14). Catalysed by sedoheptulokinase: shpk (120531280).
  D-Glucosamine <=> D-Glucosamine 6-phosphate. ATP + D-Glucosamine <=> ADP + D-Glucosamine 6-phosphate (R01961, EC 2.7.1.1). Catalysed by hexokinase: hkdc1, 120519331, hk2, 120542585.
  Histamine <=> Imidazole-4-acetaldehyde. Histamine + Oxygen + H2O <=> Imidazole-4-acetaldehyde + Ammonia + Hydrogen peroxide (R02150, EC 1.4.3.22). Catalysed by diamine oxidase: aoc1.
  Imidazole-4-acetaldehyde <=> Imidazole-4-acetate. Imidazole-4-acetaldehyde + NAD+ + H2O <=> Imidazole-4-acetate + NADH + H+ (R04065, EC 1.2.1.3). Catalysed by aldehyde dehydrogenase (NAD+): 120531570, 120531571, 120540983, aldh16a1; aldehyde dehydrogenase family 9 member A1: aldh9a1a.1; aldehyde dehydrogenase family 7 member A1: aldh7a1.
  Histamine <=> N-Methylhistamine. S-Adenosyl-L-methionine + Histamine <=> S-Adenosyl-L-homocysteine + N-Methylhistamine (R02155, EC 2.1.1.8). Catalysed by histamine N-methyltransferase: hnmt (120531712).
  N-Methylhistamine <=> Methylimidazole acetaldehyde. N-Methylhistamine + H2O + Oxygen <=> Methylimidazole acetaldehyde + Ammonia + Hydrogen peroxide (R04674, EC 1.4.3.22, 1.4.3.4). Catalysed by monoamine oxidase: maoa, 120537520, si:ch211-127i16.2; diamine oxidase: aoc1.
  Methylimidazole acetaldehyde <=> Methylimidazoleacetic acid. Methylimidazole acetaldehyde + NAD+ + H2O <=> Methylimidazoleacetic acid + NADH + H+ (R04996, EC 1.2.1.5). Catalysed by aldehyde dehydrogenase (NAD(P)+): aldh3b4.
  5alpha-Pregnane-3,20-dione <=> Progesterone. 5alpha-Pregnane-3,20-dione + NADP+ <=> Progesterone + NADPH + H+ (R02208, EC 1.3.1.22). Catalysed by 3-oxo-5-alpha-steroid 4-dehydrogenase 1: srd5a1; 3-oxo-5-alpha-steroid 4-dehydrogenase 2: 120516843; 3-oxo-5-alpha-steroid 4-dehydrogenase 3 / polyprenol reductase: srd5a3.
  Prostaglandin H2 <=> Prostaglandin G2. Prostaglandin H2 + Acceptor + H2O <=> Prostaglandin G2 + Reduced acceptor (R00073, EC 1.14.99.1). Catalysed by prostaglandin-endoperoxide synthase 1: ptgs1 (120535169); prostaglandin-endoperoxide synthase 2: 120514708.
  Prostaglandin G2 <=> Arachidonate. Arachidonate + 2 Oxygen <=> Prostaglandin G2 (R01590, EC 1.14.99.1). Catalysed by prostaglandin-endoperoxide synthase 1: ptgs1; prostaglandin-endoperoxide synthase 2: 120514708.
  Arachidonate <=> Phosphatidylcholine. Phosphatidylcholine + H2O <=> 1-Acyl-sn-glycero-3-phosphocholine + Arachidonate (R01317, EC 3.1.1.4). Catalysed by secretory phospholipase A2: proca1, 120539134, pla2g1b, pla2g10; phospholipase B1, membrane-associated: plb1; cytosolic phospholipase A2: 120514410, 120518783; calcium-independent phospholipase A2: pla2g6; HRAS-like suppressor 3: plaat1l, 120539350, 120539351.
  12(S)-HPETE <=> Hepoxilin A3 (R07039, EC 5.4.4.7). Catalysed by hydroperoxy icosatetraenoate dehydratase/isomerase: 120526473.
  12(S)-HPETE <=> Hepoxilin B3 (R07040, EC 5.4.4.7). Catalysed by hydroperoxy icosatetraenoate dehydratase/isomerase: 120526473.
  Arachidonate <=> 14,15-EET. Arachidonate + Oxygen + NADPH + H+ <=> 14,15-EET + NADP+ + H2O (R07048, EC 1.14.14.1). Catalysed by cytochrome P450 family 2 subfamily J: 120514266, 120514765.
  14,15-EET <=> 14,15-DHET. 14,15-EET + H2O <=> 14,15-DHET (R07108, EC 3.3.2.10). Catalysed by soluble epoxide hydrolase / lipid-phosphate phosphatase: ephx2.
  Arachidonate <=> 11,12-EET. Arachidonate + Oxygen + NADPH + H+ <=> 11,12-EET + NADP+ + H2O (R07050, EC 1.14.14.1). Catalysed by cytochrome P450 family 2 subfamily J: 120514266, 120514765.
  11,12-EET <=> 11,12-DHET. 11,12-EET + H2O <=> 11,12-DHET (R07109, EC 3.3.2.10). Catalysed by soluble epoxide hydrolase / lipid-phosphate phosphatase: ephx2.
  Arachidonate <=> 8,9-EET. Arachidonate + Oxygen + NADPH + H+ <=> 8,9-EET + NADP+ + H2O (R07051, EC 1.14.14.1). Catalysed by cytochrome P450 family 2 subfamily J: 120514266, 120514765.
  8,9-EET <=> 8,9-DHET. 8,9-EET + H2O <=> 8,9-DHET (R07110, EC 3.3.2.10). Catalysed by soluble epoxide hydrolase / lipid-phosphate phosphatase: ephx2.
  Arachidonate <=> 5,6-EET. Arachidonate + Oxygen + NADPH + H+ <=> 5,6-EET + NADP+ + H2O (R07052, EC 1.14.14.1). Catalysed by cytochrome P450 family 2 subfamily J: 120514266, 120514765.
  5,6-EET <=> 5,6-DHET. 5,6-EET + H2O <=> 5,6-DHET (R07111, EC 3.3.2.10). Catalysed by soluble epoxide hydrolase / lipid-phosphate phosphatase: ephx2.
  Prostaglandin H2 <=> Prostaglandin I2 (R02267, EC 5.3.99.4). Catalysed by prostacyclin synthase: ptgis (120514787).
  Prostaglandin D2 <=> Prostaglandin H2. Prostaglandin H2 <=> Prostaglandin D2 (R02266, EC 5.3.99.2). Catalysed by prostaglandin-H2 D-isomerase / glutathione transferase: 120527556.
  Thromboxane A2 <=> Prostaglandin H2. Prostaglandin H2 <=> Thromboxane A2 (R02268, EC 5.3.99.5). Catalysed by thromboxane-A synthase: tbxas1 (120533819).
  Nicotinamide-beta-riboside <=> Nicotinamide. Nicotinamide-beta-riboside + Orthophosphate <=> Nicotinamide + alpha-D-Ribose 1-phosphate (R02294, EC 2.4.2.1). Catalysed by purine-nucleoside phosphorylase: pnp4a, pnp4b, 120523520, pnp6.
  Nicotinamide-beta-riboside <=> Nicotinamide D-ribonucleotide. Nicotinamide D-ribonucleotide + H2O <=> Nicotinamide-beta-riboside + Orthophosphate (R02323, EC 3.1.3.5). Catalysed by 5'-nucleotidase: 120514395, 120516502, 120517167, 120517477, 120525671, 120538969, 120543025; 5'-nucleotidase: nt5e.
  Nicotinamide D-ribonucleotide <=> NAD+. NAD+ + H2O <=> AMP + Nicotinamide D-ribonucleotide (R00103, EC 3.6.1.22, 3.6.1.9). Catalysed by ectonucleotide pyrophosphatase/phosphodiesterase family member 1/3: 120515508, 120516230; NAD+ diphosphatase: nudt12, nudt13.
  Nicotinamide D-ribonucleotide <=> NAD+. ATP + Nicotinamide D-ribonucleotide <=> Diphosphate + NAD+ (R00137, EC 2.7.7.1, 2.7.7.18). Catalysed by nicotinamide mononucleotide adenylyltransferase: nmnat2, 120530835.
  Nicotinamide D-ribonucleotide <=> Nicotinamide. Nicotinamide D-ribonucleotide + Diphosphate <=> Nicotinamide + 5-Phospho-alpha-D-ribose 1-diphosphate (R01271, EC 2.4.2.12). Catalysed by nicotinamide phosphoribosyltransferase: nampt1 (120533993), nampt2 (120540093).
  Bilirubin <=> Bilirubin beta-diglucuronide. 2 UDP-glucuronate + Bilirubin <=> 2 UDP + Bilirubin beta-diglucuronide (R02389, EC 2.4.1.17). Catalysed by glucuronosyltransferase: 120524961, 120531020.
  Bilirubin <=> Biliverdin. Bilirubin + NAD+ <=> Biliverdin + NADH + H+ (R02391, EC 1.3.1.24). Catalysed by biliverdin reductase: blvra (120529583); biliverdin reductase / flavin reductase: blvrb (120538736).
  Bilirubin <=> Biliverdin. Bilirubin + NADP+ <=> Biliverdin + NADPH + H+ (R02393, EC 1.3.1.24). Catalysed by biliverdin reductase: blvra; biliverdin reductase / flavin reductase: blvrb.
  Cysteamine <=> Hypotaurine. Cysteamine + Oxygen <=> Hypotaurine (R02467, EC 1.13.11.19). Catalysed by cysteamine dioxygenase: 120540419.
  Deoxycytidine <=> Deoxyuridine. Deoxycytidine + H2O <=> Deoxyuridine + Ammonia (R02485, EC 3.5.4.5). Catalysed by cytidine deaminase: 120522029.
  Deoxyuridine <=> dUMP. ATP + Deoxyuridine <=> ADP + dUMP (R02099, EC 2.7.1.21). Catalysed by thymidine kinase: tk1, tk2.
